N-glycan degradation in Streptococcus mitis SK1073
Subsystem of AGORA2 Streptococcus mitis SK1073, a genome-scale metabolic model of Streptococcus mitis SK1073, version 2.01. It holds 5 reactions and 6 genes.

- CMP-N-acetyl-beta-neuraminate(2-) + alpha-N-acetylneuraminosyl-(2->3)-beta-D-galactosyl-(1->4)-beta-D-glucosylceramide(1-) ⇌ CMP + GD3 + proton in the cytosol. CMP-N-acetylneuraminate:alpha-N-acetylneuraminyl-2,3-beta-D-galactoside alpha-2,8-N-acetylneuraminyltransferase, encoded by HMPREF9958_RS09485.
- alpha-N-Acetylneuraminyl-2,3-beta-D-galactosyl-R + CMP-N-acetyl-beta-neuraminate(2-) ⇌ alpha-N-Acetylneuraminyl-2,8-alpha-N-acetylneuraminyl-2,3-beta-D- galactosyl-R + CMP + proton in the cytosol. CMP-N-acetylneuraminate:alpha-N-acetylneuraminyl-2,3-beta-D-galactoside alpha-2,8-N-acetylneuraminyltransferase, encoded by HMPREF9958_RS09485.
- N-acetylneuraminate + GT1b ⇌ GQ1 + Water in the cytosol. Acylneuraminyl hydrolase, encoded by HMPREF9958_RS07960.
- N-acetylneuraminate + D-galactosyl-N-acylsphingosine + proton ⇌ N-Acetylneuraminyl-Galactosylceramide + Water in the cytosol. Acylneuraminyl hydrolase, encoded by HMPREF9958_RS07960.
- ganglioside GM1 + Water ⇌ N-Acetyl-D-galactosaminyl-1,4-beta-N-acetylneuraminyl-2,3-alpha-D- galactosyl-1,4-beta-D-glucosylceramide + D-Galactose in the cytosol. D-Galactosyl-N-acetyl-D-galactosaminyl-(N-acetylneuraminyl)-D- galactosyl-D-glucosylceramide galactohydrolase, encoded by WP_000196566.1 or HMPREF9958_RS08810 or WP_001250574.1 or HMPREF9958_RS04740.